A KEGG organism pathway
Organism: Cellvibrio japonicus (Prokaryotes > Bacteria > other Gammaproteobacteria > Cellvibrio)
Projected from a reference pathway through KEGG orthologs, so not all of it need apply to this organism.

Reaction sequence 1
1. Pyruvate => (S)-2-Acetolactate. (S)-2-Acetolactate + CO2 <=> 2 Pyruvate (R00226, EC 2.2.1.6). Catalysed by acetolactate synthase I/II/III large subunit: ilvB (CJA_0664), CJA_0759; acetolactate synthase I/III small subunit: ilvN (CJA_0665).
2. (S)-2-Acetolactate <=> 3-Hydroxy-3-methyl-2-oxobutanoic acid (R05071, EC 1.1.1.86). Catalysed by ketol-acid reductoisomerase: ilvC (CJA_0668).
3. 3-Hydroxy-3-methyl-2-oxobutanoic acid => (R)-2,3-Dihydroxy-3-methylbutanoate. (R)-2,3-Dihydroxy-3-methylbutanoate + NADP+ <=> 3-Hydroxy-3-methyl-2-oxobutanoic acid + NADPH + H+ (R04440, EC 1.1.1.86). Catalysed by ketol-acid reductoisomerase: ilvC.
Alternative to steps 2-3: (S)-2-Acetolactate => (R)-2,3-Dihydroxy-3-methylbutanoate. (R)-2,3-Dihydroxy-3-methylbutanoate + NADP+ <=> (S)-2-Acetolactate + NADPH + H+ (R04439, EC 1.1.1.86). Catalysed by ketol-acid reductoisomerase: ilvC.
4. (R)-2,3-Dihydroxy-3-methylbutanoate => 3-Methyl-2-oxobutanoic acid. (R)-2,3-Dihydroxy-3-methylbutanoate <=> 3-Methyl-2-oxobutanoic acid + H2O (R04441, EC 4.2.1.9). Catalysed by dihydroxy-acid dehydratase: ilvD (CJA_0477).
5. 3-Methyl-2-oxobutanoic acid <=> L-Valine. L-Valine + 2-Oxoglutarate <=> 3-Methyl-2-oxobutanoic acid + L-Glutamate (R01214, EC 2.6.1.42). Catalysed by branched-chain amino acid aminotransferase: ilvE (CJA_0501).
6. New starting compound: 2-Oxobutanoate => (S)-2-Aceto-2-hydroxybutanoate. Pyruvate + 2-Oxobutanoate <=> (S)-2-Aceto-2-hydroxybutanoate + CO2 (R08648, EC 2.2.1.6). Catalysed by acetolactate synthase I/II/III large subunit: ilvB, CJA_0759; acetolactate synthase I/III small subunit: ilvN.
7. (S)-2-Aceto-2-hydroxybutanoate <=> (R)-3-Hydroxy-3-methyl-2-oxopentanoate (R05069, EC 1.1.1.86). Catalysed by ketol-acid reductoisomerase: ilvC.
8. (R)-3-Hydroxy-3-methyl-2-oxopentanoate => (R)-2,3-Dihydroxy-3-methylpentanoate. (R)-2,3-Dihydroxy-3-methylpentanoate + NADP+ <=> (R)-3-Hydroxy-3-methyl-2-oxopentanoate + NADPH + H+ (R05068, EC 1.1.1.86). Catalysed by ketol-acid reductoisomerase: ilvC.
9. (R)-2,3-Dihydroxy-3-methylpentanoate => (S)-3-Methyl-2-oxopentanoic acid. (R)-2,3-Dihydroxy-3-methylpentanoate <=> (S)-3-Methyl-2-oxopentanoic acid + H2O (R05070, EC 4.2.1.9). Catalysed by dihydroxy-acid dehydratase: ilvD.
10. (S)-3-Methyl-2-oxopentanoic acid <=> L-Isoleucine. L-Isoleucine + 2-Oxoglutarate <=> (S)-3-Methyl-2-oxopentanoic acid + L-Glutamate (R02199, EC 2.6.1.42). Catalysed by branched-chain amino acid aminotransferase: ilvE.

Reaction sequence 2
1. Oxaloacetate + Acetyl-CoA => Citrate. Citrate + CoA <=> Acetyl-CoA + H2O + Oxaloacetate (R00351, EC 2.3.3.1). Catalysed by citrate synthase: CJA_0756, gltA (CJA_1499).
2. Citrate => Isocitrate. Citrate <=> cis-Aconitate + H2O (R01325, EC 4.2.1.3). Catalysed by aconitate hydratase 2 / 2-methylisocitrate dehydratase: acnB (CJA_2001). Then: Isocitrate <=> cis-Aconitate + H2O (R01900, EC 4.2.1.3). Catalysed by aconitate hydratase 2 / 2-methylisocitrate dehydratase: acnB. Alternatively: Citrate <=> Isocitrate (R01324, EC 4.2.1.3). Catalysed by aconitate hydratase 2 / 2-methylisocitrate dehydratase: acnB.
3. Isocitrate => 2-Oxoglutarate. Isocitrate + NADP+ <=> Oxalosuccinate + NADPH + H+ (R01899, EC 1.1.1.42). Catalysed by isocitrate dehydrogenase: CJA_2571. Then: Oxalosuccinate <=> 2-Oxoglutarate + CO2 (R00268, EC 1.1.1.42). Catalysed by isocitrate dehydrogenase: CJA_2571. Alternatively: Isocitrate + NADP+ <=> 2-Oxoglutarate + CO2 + NADPH + H+ (R00267, EC 1.1.1.42). Catalysed by isocitrate dehydrogenase: CJA_2571.

Reaction sequence 3
1. L-Glutamate => N-Acetyl-L-glutamate. Acetyl-CoA + L-Glutamate <=> CoA + N-Acetyl-L-glutamate (R00259, EC 2.3.1.1). Catalysed by glutamate N-acetyltransferase / amino-acid N-acetyltransferase: argJ (CJA_2918); amino-acid N-acetyltransferase: argA (CJA_0479).
2. N-Acetyl-L-glutamate => N-Acetyl-L-glutamate 5-phosphate. ATP + N-Acetyl-L-glutamate <=> ADP + N-Acetyl-L-glutamate 5-phosphate (R02649, EC 2.7.2.8). Catalysed by acetylglutamate kinase: argB (CJA_3525).
3. N-Acetyl-L-glutamate 5-phosphate => N-Acetyl-L-glutamate 5-semialdehyde. N-Acetyl-L-glutamate 5-semialdehyde + Orthophosphate + NADP+ <=> N-Acetyl-L-glutamate 5-phosphate + NADPH + H+ (R03443, EC 1.2.1.38). Catalysed by N-acetyl-gamma-glutamyl-phosphate reductase: argC (CJA_0885).
4. N-Acetyl-L-glutamate 5-semialdehyde => N-Acetylornithine. N-Acetylornithine + 2-Oxoglutarate <=> N-Acetyl-L-glutamate 5-semialdehyde + L-Glutamate (R02283, EC 2.6.1.11). Catalysed by acetylornithine/N-succinyldiaminopimelate aminotransferase: CJA_2877.
5. N-Acetylornithine => L-Ornithine. N-Acetylornithine + H2O <=> Acetate + L-Ornithine (R00669, EC 3.5.1.16). Catalysed by acetylornithine deacetylase: argE (CJA_0480). Alternatively: N-Acetylornithine + L-Glutamate <=> L-Ornithine + N-Acetyl-L-glutamate (R02282, EC 2.3.1.35). Catalysed by glutamate N-acetyltransferase / amino-acid N-acetyltransferase: argJ.

Reaction sequence 4
1. 3-Methyl-2-oxobutanoic acid + Acetyl-CoA => alpha-Isopropylmalate. alpha-Isopropylmalate + CoA <=> Acetyl-CoA + 3-Methyl-2-oxobutanoic acid + H2O (R01213, EC 2.3.3.13). Catalysed by 2-isopropylmalate synthase: leuA (CJA_0024).
2. alpha-Isopropylmalate => (2R,3S)-3-Isopropylmalate. alpha-Isopropylmalate <=> 2-Isopropylmaleate + H2O (R03968, EC 4.2.1.33). Catalysed by 3-isopropylmalate/(R)-2-methylmalate dehydratase large subunit: leuC (CJA_1744); 3-isopropylmalate/(R)-2-methylmalate dehydratase small subunit: leuD (CJA_1745). Then: (2R,3S)-3-Isopropylmalate <=> 2-Isopropylmaleate + H2O (R04001, EC 4.2.1.33). Catalysed by 3-isopropylmalate/(R)-2-methylmalate dehydratase large subunit: leuC; 3-isopropylmalate/(R)-2-methylmalate dehydratase small subunit: leuD.
3. (2R,3S)-3-Isopropylmalate => 4-Methyl-2-oxopentanoate. (2R,3S)-3-Isopropylmalate + NAD+ <=> (2S)-2-Isopropyl-3-oxosuccinate + NADH + H+ (R04426, EC 1.1.1.85). Catalysed by 3-isopropylmalate dehydrogenase: leuB (CJA_1746). Then: 4-Methyl-2-oxopentanoate + CO2 <=> (2S)-2-Isopropyl-3-oxosuccinate (R01652). Non-enzymatic.

Reaction sequence 5
1. L-Aspartate => 4-Phospho-L-aspartate. ATP + L-Aspartate <=> ADP + 4-Phospho-L-aspartate (R00480, EC 2.7.2.4). Catalysed by aspartate kinase: lysC (CJA_1360).
2. 4-Phospho-L-aspartate => L-Aspartate 4-semialdehyde. L-Aspartate 4-semialdehyde + Orthophosphate + NADP+ <=> 4-Phospho-L-aspartate + NADPH + H+ (R02291, EC 1.2.1.11). Catalysed by aspartate-semialdehyde dehydrogenase: asd (CJA_1747).
3. L-Aspartate 4-semialdehyde => L-2,4-Diaminobutanoate. L-Glutamate + L-Aspartate 4-semialdehyde <=> 2-Oxoglutarate + L-2,4-Diaminobutanoate (R06977, EC 2.6.1.76). Catalysed by diaminobutyrate-2-oxoglutarate transaminase: CJA_1875, ectB (CJA_3237).
4. L-2,4-Diaminobutanoate => N(gamma)-Acetyldiaminobutyrate. L-2,4-Diaminobutanoate + Acetyl-CoA <=> N(gamma)-Acetyldiaminobutyrate + CoA (R06978, EC 2.3.1.178). Catalysed by L-2,4-diaminobutyric acid acetyltransferase: CJA_3238.
5. N(gamma)-Acetyldiaminobutyrate => Ectoine. N(gamma)-Acetyldiaminobutyrate <=> H2O + Ectoine (R06979, EC 4.2.1.108). Catalysed by L-ectoine synthase: ectC (CJA_3236).

Reaction sequence 6 (genes listed for only part of it)
1. Pyruvate => (R)-2-Methylmalate. Reaction R07399. No gene is listed for this step.
2. (R)-2-Methylmalate => 2-Methylmaleate. (R)-2-Methylmalate <=> 2-Methylmaleate + H2O (R03896, EC 4.2.1.35). Catalysed by 3-isopropylmalate/(R)-2-methylmalate dehydratase large subunit: leuC; 3-isopropylmalate/(R)-2-methylmalate dehydratase small subunit: leuD.
3. 2-Methylmaleate => D-erythro-3-Methylmalate. 2-Methylmaleate + H2O <=> D-erythro-3-Methylmalate (R03898, EC 4.2.1.35). Catalysed by 3-isopropylmalate/(R)-2-methylmalate dehydratase large subunit: leuC; 3-isopropylmalate/(R)-2-methylmalate dehydratase small subunit: leuD.
4. D-erythro-3-Methylmalate => 2-Oxobutanoate. 2-Oxobutanoate + CO2 + NADH + H+ <=> D-erythro-3-Methylmalate + NAD+ (R00994, EC 1.1.1.85). Catalysed by 3-isopropylmalate dehydrogenase: leuB.

Further reactions
2-Oxoglutarate <=> L-Glutamate. L-Alanine + 2-Oxoglutarate <=> Pyruvate + L-Glutamate (R00258, EC 2.6.1.2). Catalysed by alanine-synthesizing transaminase: CJA_2373.
Links 2-Oxoglutarate + L-Phenylalanine and L-Glutamate + Phenylpyruvate. L-Phenylalanine + 2-Oxoglutarate <=> Phenylpyruvate + L-Glutamate (R00694, EC 2.6.1.1). Catalysed by aspartate aminotransferase: maspC (CJA_2895).
Links 2-Oxoglutarate + L-Tyrosine and L-Glutamate + 3-(4-Hydroxyphenyl)pyruvate. L-Tyrosine + 2-Oxoglutarate <=> 3-(4-Hydroxyphenyl)pyruvate + L-Glutamate (R00734, EC 2.6.1.1). Catalysed by aspartate aminotransferase: maspC.
2-Oxoglutarate => Succinyl-CoA. 2-Oxoglutarate + CoA + NAD+ <=> Succinyl-CoA + CO2 + NADH + H+ (R08549, EC 1.2.1.105). Catalysed by 2-oxoglutarate dehydrogenase E1 component: sucA (CJA_1505); dihydrolipoyl dehydrogenase: CJA_1507, CJA_3573; 2-oxoglutarate dehydrogenase E2 component (dihydrolipoamide succinyltransferase): sucB (CJA_1506).
2-Oxoadipate => Glutaryl-CoA. 2-Oxoadipate + CoA + NAD+ <=> Glutaryl-CoA + CO2 + NADH + H+ (R01933, EC 1.2.1.-). Catalysed by dihydrolipoyl dehydrogenase: CJA_1507, CJA_3573; 2-oxoglutarate dehydrogenase E2 component (dihydrolipoamide succinyltransferase): sucB.
Pyruvate => Acetyl-CoA. Pyruvate + CoA + NAD+ <=> Acetyl-CoA + CO2 + NADH + H+ (R00209, EC 1.2.1.104). Catalysed by pyruvate dehydrogenase E1 component: aceE (CJA_1336); dihydrolipoyl dehydrogenase: CJA_1507, CJA_3573; pyruvate dehydrogenase E2 component (dihydrolipoyllysine-residue acetyltransferase): gt4H (CJA_1337).
3-Methyl-2-oxobutanoic acid => 2-Methylpropanoyl-CoA. 3-Methyl-2-oxobutanoic acid + CoA + NAD+ <=> 2-Methylpropanoyl-CoA + CO2 + NADH + H+ (R01210, EC 1.2.1.25). Catalysed by dihydrolipoyl dehydrogenase: CJA_1507, CJA_3573.
2-Oxobutanoate <=> (S)-2-Aminobutanoate. (S)-2-Aminobutanoate + 2-Oxoglutarate <=> 2-Oxobutanoate + L-Glutamate (R10991, EC 2.6.1.42). Catalysed by branched-chain amino acid aminotransferase: ilvE.
(S)-3-Methyl-2-oxopentanoic acid => (S)-2-Methylbutanoyl-CoA. (S)-3-Methyl-2-oxopentanoic acid + CoA + NAD+ <=> (S)-2-Methylbutanoyl-CoA + CO2 + NADH + H+ (R03171, EC 1.2.1.25). Catalysed by dihydrolipoyl dehydrogenase: CJA_1507, CJA_3573.
Oxaloacetate <=> L-Aspartate. L-Aspartate + 2-Oxoglutarate <=> Oxaloacetate + L-Glutamate (R00355, EC 2.6.1.1). Catalysed by aspartate aminotransferase: maspC.
alpha-Isopropylmalate => (2R,3S)-3-Isopropylmalate. (2R,3S)-3-Isopropylmalate <=> alpha-Isopropylmalate (R10170, EC 4.2.1.33). Catalysed by 3-isopropylmalate/(R)-2-methylmalate dehydratase large subunit: leuC; 3-isopropylmalate/(R)-2-methylmalate dehydratase small subunit: leuD.
(2R,3S)-3-Isopropylmalate => 4-Methyl-2-oxopentanoate. (2R,3S)-3-Isopropylmalate + NAD+ <=> 4-Methyl-2-oxopentanoate + CO2 + NADH + H+ (R10052, EC 1.1.1.85). Catalysed by 3-isopropylmalate dehydrogenase: leuB.
4-Methyl-2-oxopentanoate <=> L-Leucine. L-Leucine + 2-Oxoglutarate <=> 4-Methyl-2-oxopentanoate + L-Glutamate (R01090, EC 2.6.1.42). Catalysed by branched-chain amino acid aminotransferase: ilvE.
4-Methyl-2-oxopentanoate => 3-Methylbutanoyl-CoA. 4-Methyl-2-oxopentanoate + CoA + NAD+ <=> 3-Methylbutanoyl-CoA + CO2 + NADH + H+ (R01651, EC 1.2.1.25). Catalysed by dihydrolipoyl dehydrogenase: CJA_1507, CJA_3573.
2-(2'-Methylthio)ethylmalic acid <=> 3-(2'-Methylthio)ethylmalic acid (R08620, EC 4.2.1.170). Catalysed by 3-isopropylmalate/(R)-2-methylmalate dehydratase large subunit: leuC.
Links 2-Oxo-5-methylthiopentanoic acid and Homomethionine. 2-Oxo-5-methylthiopentanoic acid + L-Amino acid <=> Homomethionine + 2-Oxo acid (R08622, EC 2.6.1.-). Catalysed by branched-chain amino acid aminotransferase: ilvE.
2-(3'-Methylthio)propylmalic acid <=> 3-(3'-Methylthio)propylmalic acid (R08624, EC 4.2.1.170). Catalysed by 3-isopropylmalate/(R)-2-methylmalate dehydratase large subunit: leuC.
Links 2-Oxo-6-methylthiohexanoic acid and Dihomomethionine. 2-Oxo-6-methylthiohexanoic acid + L-Amino acid <=> Dihomomethionine + 2-Oxo acid (R08626, EC 2.6.1.-). Catalysed by branched-chain amino acid aminotransferase: ilvE.
2-(4'-Methylthio)butylmalic acid <=> 3-(4'-Methylthio)butylmalic acid (R08628, EC 4.2.1.170). Catalysed by 3-isopropylmalate/(R)-2-methylmalate dehydratase large subunit: leuC.
2-(5'-Methylthio)pentylmalic acid <=> 3-(5'-Methylthio)pentylmalic acid (R08634, EC 4.2.1.170). Catalysed by 3-isopropylmalate/(R)-2-methylmalate dehydratase large subunit: leuC.
2-(6'-Methylthio)hexylmalic acid <=> 3-(6'-Methylthio)hexylmalic acid (R08641, EC 4.2.1.170). Catalysed by 3-isopropylmalate/(R)-2-methylmalate dehydratase large subunit: leuC.
2-(7'-Methylthio)heptylmalic acid <=> 3-(7'-Methylthio)heptylmalic acid (R08645, EC 4.2.1.170). Catalysed by 3-isopropylmalate/(R)-2-methylmalate dehydratase large subunit: leuC.

The pathway described above: 2-Oxocarboxylic acid metabolism - Cellvibrio japonicus
KEGG pathway cja01210
Class: Pathway map

Modules complete in this genome
Valine/isoleucine biosynthesis, pyruvate => valine / 2-oxobutanoate => isoleucine (M00019)
Ornithine biosynthesis, glutamate => ornithine (M00028)
Ectoine biosynthesis, aspartate => ectoine (M00033)
Citrate cycle, first carbon oxidation, oxaloacetate => 2-oxoglutarate (M00010)
Citrate cycle, second carbon oxidation, 2-oxoglutarate => oxaloacetate (M00011)
Leucine biosynthesis, 2-oxoisovalerate => 2-oxoisocaproate (M00432)
Pyruvate oxidation, pyruvate => acetyl-CoA (M00307)
